D-Alanine metabolism in Clostridium baratii str. Sullivan
Subsystem of 1415775.6 (emmamglass/PATHGENN), a genome-scale metabolic model of Clostridium baratii str. Sullivan. It holds 3 reactions and 5 genes.
The model file names no subsystems; reactions are grouped by the subsystem or pathway that their identifiers have in BiGG, VMH, KEGG or MetaCyc, so a group may be only a fragment of its pathway.
The model names genes by KEGG entries, such as cbv:U729_1935. These are probably homologs, not this organism's own genes.

- L-Alanine ⇌ D-Alanine in the cytosol. ALAR (EC 5.1.1.1), encoded by cbv:U729_1935.
- 2 D-Alanine + ATP → ADP + Phosphate + H+ + Ala-Ala in the cytosol. ALAALAr (EC 6.3.2.4), encoded by elm:ELI_4118 or cbv:U729_353.
- (Ribitol phosphate)n + ATP + D-Alanine ⇌ O-D-Alanyl-poly(ribitol phosphate) + PPi + AMP + H+ in the cytosol. D-Alanine:poly(ribitol phosphate) ligase (AMP-forming) (EC 6.1.1.13), encoded by cbv:U729_575 or cbv:U729_573.

Genes: elm:ELI_4118, cbv:U729_353, cbv:U729_575, cbv:U729_573, cbv:U729_1935